GCA_013009555.1 (dienerlab/2026_strain_course), a genome-scale metabolic model of an organism or community that the file does not name: subsystems with one or two reactions (part 1 of 3)

glycolate and glyoxylate degradation I
- H+ + 2 Glyoxalate → CO2 + Tartronate semialdehyde in the cytosol. glyoxylate carboxy-lyase (dimerizing; tartronate-semialdehyde-forming) (EC 4.1.1.47), encoded by CP046176_1_1334.

pyruvate fermentation to acetoin III
- Pyruvate + H+ + TPP → CO2 + 2-Hydroxyethyl-ThPP in the cytosol. pyruvate:thiamin diphosphate acetaldehydetransferase (decarboxylating) (EC 2.2.1.6), encoded by CP046176_1_1334.
- H+ + 4MOP → CO2 + 3-Methylbutanal in the cytosol. 4-Methyl-2-oxopentanoate decarboxylase (EC 4.1.1.72), no gene assigned.

NA-F0F1ATPSYN
- H2O + ATP → H+ + Phosphate + ADP in the cytosol. ATP phosphohydrolase (protein-secreting) (EC 7.1.2.2), encoded by CP046176_1_1831 or CP046176_1_2532 or CP046176_1_2521 or CP046176_1_3762.
- H+ [cytosol] + Phosphate [cytosol] + ADP [cytosol] + 4 Na+ [extracellular space] → H2O [cytosol] + ATP [cytosol] + 4 Na+ [cytosol]. Na+ F1FO ATP synthase (EC 7.2.2.1), encoded by CP046176_1_1831 or CP046176_1_2532.

PI-ABC-TRANS
- H2O + ATP → H+ + Phosphate + ADP in the cytosol. ATP phosphohydrolase (protein-secreting) (EC 7.1.2.2), encoded by CP046176_1_1831 or CP046176_1_2532 or CP046176_1_2521 or CP046176_1_3762.
- H2O [cytosol] + ATP [cytosol] + Phosphate [extracellular space] → H+ [cytosol] + 2 Phosphate [cytosol] + ADP [cytosol]. phosphate-transporting ATPase (EC 7.3.2.1), encoded by CP046176_1_2550 or CP046176_1_2969.

arsenate detoxification III (mycothiol)
- H2O + ATP → H+ + Phosphate + ADP in the cytosol. ATP phosphohydrolase (protein-secreting) (EC 7.1.2.2), encoded by CP046176_1_1831 or CP046176_1_2532 or CP046176_1_2521 or CP046176_1_3762.

poly(ribitol phosphate) wall teichoic acid biosynthesis I (B. subtilis)
- H2O + ATP → H+ + Phosphate + ADP in the cytosol. ATP phosphohydrolase (protein-secreting) (EC 7.1.2.2), encoded by CP046176_1_1831 or CP046176_1_2532 or CP046176_1_2521 or CP046176_1_3762.

poly(ribitol phosphate) wall teichoic acid biosynthesis II (S. aureus)
- H2O + ATP → H+ + Phosphate + ADP in the cytosol. ATP phosphohydrolase (protein-secreting) (EC 7.1.2.2), encoded by CP046176_1_1831 or CP046176_1_2532 or CP046176_1_2521 or CP046176_1_3762.

poly(3-O-beta-D-glucopyranosyl-N-acetylgalactosamine 1-phosphate) wall teichoic acid biosynthesis
- H2O + ATP → H+ + Phosphate + ADP in the cytosol. ATP phosphohydrolase (protein-secreting) (EC 7.1.2.2), encoded by CP046176_1_1831 or CP046176_1_2532 or CP046176_1_2521 or CP046176_1_3762.

arsenate detoxification II
- H2O + ATP → H+ + Phosphate + ADP in the cytosol. ATP phosphohydrolase (protein-secreting) (EC 7.1.2.2), encoded by CP046176_1_1831 or CP046176_1_2532 or CP046176_1_2521 or CP046176_1_3762.

molybdenum cofactor biosynthesis
- H2O + ATP → H+ + Phosphate + ADP in the cytosol. ATP phosphohydrolase (protein-secreting) (EC 7.1.2.2), encoded by CP046176_1_1831 or CP046176_1_2532 or CP046176_1_2521 or CP046176_1_3762.
- H2O [cytosol] + ATP [cytosol] + Molybdate [extracellular space] → H+ [cytosol] + Phosphate [cytosol] + ADP [cytosol] + Molybdate [cytosol]. ATP phosphohydrolase (molybdate-importing) (EC 3.6.3.29, 3.A.1.8.-), no gene assigned.

roxarsone degradation I
- H2O + ATP → H+ + Phosphate + ADP in the cytosol. ATP phosphohydrolase (protein-secreting) (EC 7.1.2.2), encoded by CP046176_1_1831 or CP046176_1_2532 or CP046176_1_2521 or CP046176_1_3762.

arsenate detoxification I
- H2O + ATP → H+ + Phosphate + ADP in the cytosol. ATP phosphohydrolase (protein-secreting) (EC 7.1.2.2), encoded by CP046176_1_1831 or CP046176_1_2532 or CP046176_1_2521 or CP046176_1_3762.
- H2O [cytosol] + ATP [cytosol] + Phosphate [extracellular space] → H+ [cytosol] + 2 Phosphate [cytosol] + ADP [cytosol]. phosphate-transporting ATPase (EC 7.3.2.1), encoded by CP046176_1_2550 or CP046176_1_2969.

PWY-8421
- H2O + ATP → H+ + Phosphate + ADP in the cytosol. ATP phosphohydrolase (protein-secreting) (EC 7.1.2.2), encoded by CP046176_1_1831 or CP046176_1_2532 or CP046176_1_2521 or CP046176_1_3762.

PWY-8422
- H2O + ATP → H+ + Phosphate + ADP in the cytosol. ATP phosphohydrolase (protein-secreting) (EC 7.1.2.2), encoded by CP046176_1_1831 or CP046176_1_2532 or CP046176_1_2521 or CP046176_1_3762.

PWY-8423
- H2O + ATP → H+ + Phosphate + ADP in the cytosol. ATP phosphohydrolase (protein-secreting) (EC 7.1.2.2), encoded by CP046176_1_1831 or CP046176_1_2532 or CP046176_1_2521 or CP046176_1_3762.

PWY2B4Q-9
- H2O + ATP → H+ + Phosphate + ADP in the cytosol. ATP phosphohydrolase (protein-secreting) (EC 7.1.2.2), encoded by CP046176_1_1831 or CP046176_1_2532 or CP046176_1_2521 or CP046176_1_3762.

poly(glycerol phosphate) wall teichoic acid biosynthesis
- H2O + ATP → H+ + Phosphate + ADP in the cytosol. ATP phosphohydrolase (protein-secreting) (EC 7.1.2.2), encoded by CP046176_1_1831 or CP046176_1_2532 or CP046176_1_2521 or CP046176_1_3762.

glutathione-peroxide redox reactions
- NAD + 2 GSH ⇌ H+ + NADH + Oxidized glutathione in the cytosol. glutathione:NAD+ oxidoreductase (EC 1.8.1.7), encoded by CP046176_1_4496 or CP046176_1_779.
- 2 GSH + NADP ⇌ H+ + Oxidized glutathione + NADPH in the cytosol. glutathione:NADP+ oxidoreductase (EC 1.8.1.7), encoded by CP046176_1_4496 or CP046176_1_779.

L-glutamine degradation II
- H+ + NADPH + 2-Oxoglutarate + L-Glutamine → NADP + 2 L-Glutamate in the cytosol. L-Glutamate:NADP+ oxidoreductase (transaminating) (EC 1.4.1.13), encoded by (CP046176_1_2617 or CP046176_1_3034) and CP046176_1_3033.
- H2O + NADP + L-Glutamate ⇌ H+ + NADPH + 2-Oxoglutarate + NH3 in the cytosol. L-Glutamate:NADP+ oxidoreductase (deaminating) (EC 1.4.1.3, 1.4.1.4), encoded by ((CP046176_1_2617 or CP046176_1_3034) and CP046176_1_3033) or CP046176_1_3490 or CP046176_1_3497.

cyanate degradation
- H+ + H2CO3 ⇌ CO2 + H2O in the cytosol. carbonate hydro-lyase (carbon-dioxide-forming) (EC 4.2.1.1), encoded by CP046176_1_465 and (CP046176_1_466 or CP046176_1_471) and CP046176_1_472.

H2CO3-ANHYDRASE
- H+ + H2CO3 ⇌ CO2 + H2O in the cytosol. carbonate hydro-lyase (carbon-dioxide-forming) (EC 4.2.1.1), encoded by CP046176_1_465 and (CP046176_1_466 or CP046176_1_471) and CP046176_1_472.

CO2 fixation into oxaloacetate (anaplerotic)
- H+ + H2CO3 ⇌ CO2 + H2O in the cytosol. carbonate hydro-lyase (carbon-dioxide-forming) (EC 4.2.1.1), encoded by CP046176_1_465 and (CP046176_1_466 or CP046176_1_471) and CP046176_1_472.

NAD biosynthesis III (from nicotinamide)
- ATP + Nicotinamide ribonucleotide ⇌ NAD + PPi in the cytosol. ATP:nicotinamide-nucleotide adenylyltransferase (EC 2.7.7.18), encoded by CP046176_1_396.
- ATP + Nicotinate ribonucleotide ⇌ PPi + Deamido-NAD in the cytosol. ATP:nicotinamide-nucleotide adenylyltransferase (EC 2.7.7.18), encoded by CP046176_1_396.

NAD salvage pathway IV (from nicotinamide riboside)
- ATP + Nicotinamide ribonucleotide ⇌ NAD + PPi in the cytosol. ATP:nicotinamide-nucleotide adenylyltransferase (EC 2.7.7.18), encoded by CP046176_1_396.
- ATP + Nicotinate ribonucleotide ⇌ PPi + Deamido-NAD in the cytosol. ATP:nicotinamide-nucleotide adenylyltransferase (EC 2.7.7.18), encoded by CP046176_1_396.

guadinomine B biosynthesis
- CO2 + H2O + 2 ATP + NH3 → 3 H+ + Phosphate + 2 ADP + Carbamoylphosphate in the cytosol. Carbon-dioxide:ammonia ligase (ADP-forming,carbamate-phosphorylating) (EC 6.3.4.16), encoded by CP046176_1_3029 or CP046176_1_3655.

L-methionine degradation I (to L-homocysteine)
- H2O + ATP + L-Methionine → H+ + Phosphate + PPi + S-Adenosyl-L-methionine in the cytosol. ATP:L-methionine S-adenosyltransferase (EC 2.5.1.6), encoded by CP046176_1_4590.
- H2O + ATP + Selenomethionine → H+ + Phosphate + PPi + Se-Adenosylselenomethionine in the cytosol. ATP:L-selenomethione S-adenosyltransferase (EC 2.5.1.6), encoded by CP046176_1_4590.

S-adenosyl-L-methionine biosynthesis
- H2O + ATP + L-Methionine → H+ + Phosphate + PPi + S-Adenosyl-L-methionine in the cytosol. ATP:L-methionine S-adenosyltransferase (EC 2.5.1.6), encoded by CP046176_1_4590.
- H2O + ATP + Selenomethionine → H+ + Phosphate + PPi + Se-Adenosylselenomethionine in the cytosol. ATP:L-selenomethione S-adenosyltransferase (EC 2.5.1.6), encoded by CP046176_1_4590.

methylglyoxal degradation VII
- H2O + NAD + 2-Oxopropanal → Pyruvate + 2 H+ + NADH in the cytosol. Pyruvaldehyde:NAD+ oxidoreductase (EC 1.2.1.22), encoded by CP046176_1_517.

L-rhamnose degradation II
- H2O + NAD + 2-Oxopropanal → Pyruvate + 2 H+ + NADH in the cytosol. Pyruvaldehyde:NAD+ oxidoreductase (EC 1.2.1.22), encoded by CP046176_1_517.
- H2O + NAD + L-Lactaldehyde → 2 H+ + NADH + L-Lactate in the cytosol. (S)-lactaldehyde:NAD+ oxidoreductase (EC 1.2.1.21), encoded by CP046176_1_517.

L-lactaldehyde degradation (aerobic)
- H2O + NAD + 2-Oxopropanal → Pyruvate + 2 H+ + NADH in the cytosol. Pyruvaldehyde:NAD+ oxidoreductase (EC 1.2.1.22), encoded by CP046176_1_517.
- H2O + NAD + L-Lactaldehyde → 2 H+ + NADH + L-Lactate in the cytosol. (S)-lactaldehyde:NAD+ oxidoreductase (EC 1.2.1.21), encoded by CP046176_1_517.

L-malate degradation II
- NAD + L-Malate → CO2 + Pyruvate + NADH in the cytosol. (S)-malate:NAD+ oxidoreductase (decarboxylating) (EC 1.1.1.38), encoded by CP046176_1_3488.
- H+ + Oxaloacetate → CO2 + Pyruvate in the cytosol. oxaloacetate carboxy-lyase (pyruvate-forming) (EC 1.1.1.40), encoded by CP046176_1_1271 or CP046176_1_3488 or CP046176_1_713.

L-serine degradation
- L-Serine → Pyruvate + NH3 in the cytosol. L-serine ammonia-lyase (EC 4.3.1.19), encoded by CP046176_1_2914.
- H2O + 2-iminiopropanoate → Pyruvate + NH3 in the cytosol. 2-iminopropanoate deaminase (EC 3.5.99.10), no gene assigned.

2-hydroxypenta-2,4-dienoate degradation
- NAD + CoA + Acetaldehyde ⇌ H+ + NADH + Acetyl-CoA in the cytosol. acetaldehyde:NAD+ oxidoreductase (CoA-acetylating) (EC 1.2.1.10), no gene assigned.
- NAD + CoA + Butanal ⇌ H+ + NADH + Butyryl-CoA in the cytosol. butanal:NAD+ oxidoreductase (CoA-acylating) (EC 1.2.1.10), no gene assigned.

triethylamine degradation
- NAD + CoA + Acetaldehyde ⇌ H+ + NADH + Acetyl-CoA in the cytosol. acetaldehyde:NAD+ oxidoreductase (CoA-acetylating) (EC 1.2.1.10), no gene assigned.
- NAD + CoA + Butanal ⇌ H+ + NADH + Butyryl-CoA in the cytosol. butanal:NAD+ oxidoreductase (CoA-acylating) (EC 1.2.1.10), no gene assigned.

2-deoxy-D-ribose degradation I
- NAD + CoA + Acetaldehyde ⇌ H+ + NADH + Acetyl-CoA in the cytosol. acetaldehyde:NAD+ oxidoreductase (CoA-acetylating) (EC 1.2.1.10), no gene assigned.
- NAD + CoA + Butanal ⇌ H+ + NADH + Butyryl-CoA in the cytosol. butanal:NAD+ oxidoreductase (CoA-acylating) (EC 1.2.1.10), no gene assigned.

sulfoacetaldehyde degradation IV
- NAD + CoA + Acetaldehyde ⇌ H+ + NADH + Acetyl-CoA in the cytosol. acetaldehyde:NAD+ oxidoreductase (CoA-acetylating) (EC 1.2.1.10), no gene assigned.
- NAD + CoA + Butanal ⇌ H+ + NADH + Butyryl-CoA in the cytosol. butanal:NAD+ oxidoreductase (CoA-acylating) (EC 1.2.1.10), no gene assigned.

sulfoacetaldehyde degradation I
- Phosphate + Acetyl-CoA ⇌ CoA + Acetylphosphate in the cytosol. acetyl-CoA:phosphate acetyltransferase (EC 2.3.1.8), encoded by CP046176_1_3751.
- Phosphate + Sulfoacetaldehyde → Acetylphosphate + Sulfite in the cytosol. acetyl-phosphate:sulfite S-acetyltransferase (acyl-phosphate hydrolysing, 2-oxoethyl-forming) (EC 2.3.3.15), encoded by CP046176_1_1334.

sulfolactate degradation II
- Phosphate + Acetyl-CoA ⇌ CoA + Acetylphosphate in the cytosol. acetyl-CoA:phosphate acetyltransferase (EC 2.3.1.8), encoded by CP046176_1_3751.
- Phosphate + Sulfoacetaldehyde → Acetylphosphate + Sulfite in the cytosol. acetyl-phosphate:sulfite S-acetyltransferase (acyl-phosphate hydrolysing, 2-oxoethyl-forming) (EC 2.3.3.15), encoded by CP046176_1_1334.

L-alanine degradation II (to D-lactate)
- H2O + NAD + L-Glutamate ⇌ H+ + NADH + 2-Oxoglutarate + NH3 in the cytosol. L-Glutamate:NAD+ oxidoreductase (deaminating) (EC 1.4.1.3), encoded by CP046176_1_3490 or CP046176_1_3497.
- NAD + D-Lactate ⇌ Pyruvate + H+ + NADH in the cytosol. (R)-Lactate:NAD+ oxidoreductase (EC 1.1.1.28), encoded by CP046176_1_1282.

L-glutamate degradation I
- H2O + NAD + L-Glutamate ⇌ H+ + NADH + 2-Oxoglutarate + NH3 in the cytosol. L-Glutamate:NAD+ oxidoreductase (deaminating) (EC 1.4.1.3), encoded by CP046176_1_3490 or CP046176_1_3497.

L-glutamate biosynthesis II
- H2O + NAD + L-Glutamate ⇌ H+ + NADH + 2-Oxoglutarate + NH3 in the cytosol. L-Glutamate:NAD+ oxidoreductase (deaminating) (EC 1.4.1.3), encoded by CP046176_1_3490 or CP046176_1_3497.
- H2O + NADP + L-Glutamate ⇌ H+ + NADPH + 2-Oxoglutarate + NH3 in the cytosol. L-Glutamate:NADP+ oxidoreductase (deaminating) (EC 1.4.1.3, 1.4.1.4), encoded by ((CP046176_1_2617 or CP046176_1_3034) and CP046176_1_3033) or CP046176_1_3490 or CP046176_1_3497.

L-glutamate degradation V (via hydroxyglutarate)
- H2O + NAD + L-Glutamate ⇌ H+ + NADH + 2-Oxoglutarate + NH3 in the cytosol. L-Glutamate:NAD+ oxidoreductase (deaminating) (EC 1.4.1.3), encoded by CP046176_1_3490 or CP046176_1_3497.
- 2 NADH + 2 Oxidizedferredoxin + Crotonyl-CoA → 2 NAD + Butyryl-CoA + 2 Reducedferredoxin in the cytosol. Butyryl-CoA dehydrogenase (Etf complex) (EC 1.3.1.109), encoded by CP046176_1_3575.

4-aminobutanoate degradation V
- H2O + NAD + L-Glutamate ⇌ H+ + NADH + 2-Oxoglutarate + NH3 in the cytosol. L-Glutamate:NAD+ oxidoreductase (deaminating) (EC 1.4.1.3), encoded by CP046176_1_3490 or CP046176_1_3497.
- 2 NADH + 2 Oxidizedferredoxin + Crotonyl-CoA → 2 NAD + Butyryl-CoA + 2 Reducedferredoxin in the cytosol. Butyryl-CoA dehydrogenase (Etf complex) (EC 1.3.1.109), encoded by CP046176_1_3575.

L-glutamate degradation X
- H2O + NAD + L-Glutamate ⇌ H+ + NADH + 2-Oxoglutarate + NH3 in the cytosol. L-Glutamate:NAD+ oxidoreductase (deaminating) (EC 1.4.1.3), encoded by CP046176_1_3490 or CP046176_1_3497.
- H2O + NADP + L-Glutamate ⇌ H+ + NADPH + 2-Oxoglutarate + NH3 in the cytosol. L-Glutamate:NADP+ oxidoreductase (deaminating) (EC 1.4.1.3, 1.4.1.4), encoded by ((CP046176_1_2617 or CP046176_1_3034) and CP046176_1_3033) or CP046176_1_3490 or CP046176_1_3497.

ethene biosynthesis IV (engineered)
- H2O + NAD + L-Glutamate ⇌ H+ + NADH + 2-Oxoglutarate + NH3 in the cytosol. L-Glutamate:NAD+ oxidoreductase (deaminating) (EC 1.4.1.3), encoded by CP046176_1_3490 or CP046176_1_3497.

L-glutamate degradation XI (reductive Stickland reaction)
- H2O + NAD + L-Glutamate ⇌ H+ + NADH + 2-Oxoglutarate + NH3 in the cytosol. L-Glutamate:NAD+ oxidoreductase (deaminating) (EC 1.4.1.3), encoded by CP046176_1_3490 or CP046176_1_3497.
- 2 NADH + 2 Oxidizedferredoxin + Crotonyl-CoA → 2 NAD + Butyryl-CoA + 2 Reducedferredoxin in the cytosol. Butyryl-CoA dehydrogenase (Etf complex) (EC 1.3.1.109), encoded by CP046176_1_3575.

L-glutamate biosynthesis III
- H2O + NADP + L-Glutamate ⇌ H+ + NADPH + 2-Oxoglutarate + NH3 in the cytosol. L-Glutamate:NADP+ oxidoreductase (deaminating) (EC 1.4.1.3, 1.4.1.4), encoded by ((CP046176_1_2617 or CP046176_1_3034) and CP046176_1_3033) or CP046176_1_3490 or CP046176_1_3497.

trans-4-hydroxy-L-proline degradation II
- H2O + NADP + 2,5-Dioxopentanoate ⇌ 2 H+ + NADPH + 2-Oxoglutarate in the cytosol. 2,5-dioxopentanoate:NADP+ 5-oxidoreductase (EC 1.2.1.3), encoded by CP046176_1_517.

L-arabinose degradation III
- H2O + NADP + 2,5-Dioxopentanoate ⇌ 2 H+ + NADPH + 2-Oxoglutarate in the cytosol. 2,5-dioxopentanoate:NADP+ 5-oxidoreductase (EC 1.2.1.3), encoded by CP046176_1_517.
- L-Arabinonate → H2O + 2-Dehydro-3-deoxy-L-pentonate in the cytosol. L-Arabinonate hydro-lyase (EC 4.2.1.25), encoded by CP046176_1_1333.

D-galacturonate degradation II
- H+ + 5-Dehydro-4-deoxy-D-glucarate → CO2 + H2O + 2,5-Dioxopentanoate in the cytosol. 5-Dehydro-4-deoxy-D-glucarate hydro-lyase (decarboxylating) (EC 4.2.1.41), no gene assigned.
- H2O + NADP + 2,5-Dioxopentanoate ⇌ 2 H+ + NADPH + 2-Oxoglutarate in the cytosol. 2,5-dioxopentanoate:NADP+ 5-oxidoreductase (EC 1.2.1.3), encoded by CP046176_1_517.

D-glucarate degradation II
- H+ + 5-Dehydro-4-deoxy-D-glucarate → CO2 + H2O + 2,5-Dioxopentanoate in the cytosol. 5-Dehydro-4-deoxy-D-glucarate hydro-lyase (decarboxylating) (EC 4.2.1.41), no gene assigned.
- H2O + NADP + 2,5-Dioxopentanoate ⇌ 2 H+ + NADPH + 2-Oxoglutarate in the cytosol. 2,5-dioxopentanoate:NADP+ 5-oxidoreductase (EC 1.2.1.3), encoded by CP046176_1_517.

D-glucuronate degradation II
- H+ + 5-Dehydro-4-deoxy-D-glucarate → CO2 + H2O + 2,5-Dioxopentanoate in the cytosol. 5-Dehydro-4-deoxy-D-glucarate hydro-lyase (decarboxylating) (EC 4.2.1.41), no gene assigned.
- H2O + NADP + 2,5-Dioxopentanoate ⇌ 2 H+ + NADPH + 2-Oxoglutarate in the cytosol. 2,5-dioxopentanoate:NADP+ 5-oxidoreductase (EC 1.2.1.3), encoded by CP046176_1_517.

L-lyxonate degradation
- H2O + NADP + 2,5-Dioxopentanoate ⇌ 2 H+ + NADPH + 2-Oxoglutarate in the cytosol. 2,5-dioxopentanoate:NADP+ 5-oxidoreductase (EC 1.2.1.3), encoded by CP046176_1_517.

D-xylose degradation V
- H2O + NADP + 2,5-Dioxopentanoate ⇌ 2 H+ + NADPH + 2-Oxoglutarate in the cytosol. 2,5-dioxopentanoate:NADP+ 5-oxidoreductase (EC 1.2.1.3), encoded by CP046176_1_517.

oxalate degradation IV
- 2 H+ + O2 + Oxalate → 2 CO2 + H2O2 in the cytosol. oxalate:oxygen oxidoreductase (EC 1.2.3.4), encoded by CP046176_1_1065 or CP046176_1_1824.

superoxide radicals degradation
- 2 H+ + 2 O2- → O2 + H2O2 in the cytosol. Superoxide:superoxide oxidoreductase (EC 1.15.1.1), encoded by CP046176_1_2504.

UDP-alpha-D-glucuronate biosynthesis (from UDP-glucose)
- H2O + 2 NAD + UDP-glucose ⇌ 3 H+ + 2 NADH + UDPglucuronate in the cytosol. UDP-glucose:NAD+ 6-oxidoreductase (EC 1.1.1.22), encoded by CP046176_1_2167.

teichuronic acid biosynthesis (B. subtilis 168)
- H2O + 2 NAD + UDP-glucose ⇌ 3 H+ + 2 NADH + UDPglucuronate in the cytosol. UDP-glucose:NAD+ 6-oxidoreductase (EC 1.1.1.22), encoded by CP046176_1_2167.
- UDP-N-acetylglucosamine ⇌ UDP-N-acetyl-D-galactosamine in the cytosol. UDP-N-acetyl-D-glucosamine 4-epimerase (EC 5.1.3.7), encoded by CP046176_1_2905.

glycine degradation (Stickland reaction)
- ATP + Acetate ⇌ ADP + Acetylphosphate in the cytosol. ATP:acetate phosphotransferase (EC 2.7.2.1), encoded by CP046176_1_1664 or CP046176_1_3752.
- ATP + Propionate ⇌ ADP + Propionyl phosphate in the cytosol. ATP:propanoate phosphotransferase (EC 2.7.2.15, 2.7.2.1), encoded by CP046176_1_1664 or CP046176_1_3752.

glycine biosynthesis III
- Glyoxalate + L-Alanine → Pyruvate + Glycine in the cytosol. L-Alanine:glyoxylate aminotransferase (EC 2.6.1.44), encoded by CP046176_1_1677 or CP046176_1_3382 or CP046176_1_3816.

L-alanine degradation IV
- H2O + NAD + L-Alanine → Pyruvate + H+ + NADH + NH3 in the cytosol. L-Alanine:NAD+ oxidoreductase (deaminating) (EC 1.4.1.1), encoded by CP046176_1_2778.

adipate biosynthesis
- ATP + CoA + Succinate ⇌ Phosphate + ADP + Succinyl-CoA in the cytosol. Succinate:CoA ligase (ADP-forming) (EC 6.2.1.5), no gene assigned.
- H+ + ATP + CoA + Itaconate ⇌ Phosphate + ADP + Itaconyl-CoA in the cytosol. Itaconate:CoA ligase (ADP-forming) (EC 6.2.1.5), no gene assigned.

adipate degradation
- ATP + CoA + Succinate ⇌ Phosphate + ADP + Succinyl-CoA in the cytosol. Succinate:CoA ligase (ADP-forming) (EC 6.2.1.5), no gene assigned.
- H+ + ATP + CoA + Itaconate ⇌ Phosphate + ADP + Itaconyl-CoA in the cytosol. Itaconate:CoA ligase (ADP-forming) (EC 6.2.1.5), no gene assigned.

UDP-N-acetyl-D-galactosamine biosynthesis I
- UDP-N-acetylglucosamine ⇌ UDP-N-acetyl-D-galactosamine in the cytosol. UDP-N-acetyl-D-glucosamine 4-epimerase (EC 5.1.3.7), encoded by CP046176_1_2905.

6-hydroxymethyl-dihydropterin diphosphate biosynthesis III (Chlamydia)
- 3 H2O + GTP → 3 H+ + PPi + Formate + 2,5-Diamino-6-(5'-phosphoribosylamino)-4-pyrimidineone in the cytosol. GTP 7,8-8,9-dihydrolase (diphosphate-forming) (EC 3.5.4.25), encoded by CP046176_1_3381.
- Dihydroneopterin → Glycolaldehyde + 6-hydroxymethyl dihydropterin in the cytosol. 2-amino-4-hydroxy-6-(D-erythro-1,2,3-trihydroxypropyl)-7,8-dihydropteridine glycolaldehyde-lyase (EC 4.1.2.25), no gene assigned.

ectoine biosynthesis
- ATP + L-Aspartate ⇌ ADP + 4-Phospho-L-aspartate in the cytosol. ATP:L-aspartate 4-phosphotransferase (EC 2.7.2.4), encoded by CP046176_1_2877 or CP046176_1_788.
- Phosphate + NADP + L-Aspartate4-semialdehyde ⇌ H+ + NADPH + 4-Phospho-L-aspartate in the cytosol. L-Aspartate-4-semialdehyde:NADP+ oxidoreductase (phosphorylating) (EC 1.2.1.11), encoded by CP046176_1_3454.

spermidine biosynthesis II
- ATP + L-Aspartate ⇌ ADP + 4-Phospho-L-aspartate in the cytosol. ATP:L-aspartate 4-phosphotransferase (EC 2.7.2.4), encoded by CP046176_1_2877 or CP046176_1_788.
- Phosphate + NADP + L-Aspartate4-semialdehyde ⇌ H+ + NADPH + 4-Phospho-L-aspartate in the cytosol. L-Aspartate-4-semialdehyde:NADP+ oxidoreductase (phosphorylating) (EC 1.2.1.11), encoded by CP046176_1_3454.

PWY-6559-2
- ATP + L-Aspartate ⇌ ADP + 4-Phospho-L-aspartate in the cytosol. ATP:L-aspartate 4-phosphotransferase (EC 2.7.2.4), encoded by CP046176_1_2877 or CP046176_1_788.
- Phosphate + NADP + L-Aspartate4-semialdehyde ⇌ H+ + NADPH + 4-Phospho-L-aspartate in the cytosol. L-Aspartate-4-semialdehyde:NADP+ oxidoreductase (phosphorylating) (EC 1.2.1.11), encoded by CP046176_1_3454.

norspermidine biosynthesis
- ATP + L-Aspartate ⇌ ADP + 4-Phospho-L-aspartate in the cytosol. ATP:L-aspartate 4-phosphotransferase (EC 2.7.2.4), encoded by CP046176_1_2877 or CP046176_1_788.
- Phosphate + NADP + L-Aspartate4-semialdehyde ⇌ H+ + NADPH + 4-Phospho-L-aspartate in the cytosol. L-Aspartate-4-semialdehyde:NADP+ oxidoreductase (phosphorylating) (EC 1.2.1.11), encoded by CP046176_1_3454.

grixazone biosynthesis
- ATP + L-Aspartate ⇌ ADP + 4-Phospho-L-aspartate in the cytosol. ATP:L-aspartate 4-phosphotransferase (EC 2.7.2.4), encoded by CP046176_1_2877 or CP046176_1_788.
- Phosphate + NADP + L-Aspartate4-semialdehyde ⇌ H+ + NADPH + 4-Phospho-L-aspartate in the cytosol. L-Aspartate-4-semialdehyde:NADP+ oxidoreductase (phosphorylating) (EC 1.2.1.11), encoded by CP046176_1_3454.

L-methionine biosynthesis IV
- ATP + L-Aspartate ⇌ ADP + 4-Phospho-L-aspartate in the cytosol. ATP:L-aspartate 4-phosphotransferase (EC 2.7.2.4), encoded by CP046176_1_2877 or CP046176_1_788.
- Phosphate + NADP + L-Aspartate4-semialdehyde ⇌ H+ + NADPH + 4-Phospho-L-aspartate in the cytosol. L-Aspartate-4-semialdehyde:NADP+ oxidoreductase (phosphorylating) (EC 1.2.1.11), encoded by CP046176_1_3454.

platensimycin biosynthesis
- ATP + L-Aspartate ⇌ ADP + 4-Phospho-L-aspartate in the cytosol. ATP:L-aspartate 4-phosphotransferase (EC 2.7.2.4), encoded by CP046176_1_2877 or CP046176_1_788.
- Phosphate + NADP + L-Aspartate4-semialdehyde ⇌ H+ + NADPH + 4-Phospho-L-aspartate in the cytosol. L-Aspartate-4-semialdehyde:NADP+ oxidoreductase (phosphorylating) (EC 1.2.1.11), encoded by CP046176_1_3454.

cremeomycin biosynthesis
- ATP + L-Aspartate ⇌ ADP + 4-Phospho-L-aspartate in the cytosol. ATP:L-aspartate 4-phosphotransferase (EC 2.7.2.4), encoded by CP046176_1_2877 or CP046176_1_788.
- Phosphate + NADP + L-Aspartate4-semialdehyde ⇌ H+ + NADPH + 4-Phospho-L-aspartate in the cytosol. L-Aspartate-4-semialdehyde:NADP+ oxidoreductase (phosphorylating) (EC 1.2.1.11), encoded by CP046176_1_3454.

L-asparagine biosynthesis I
- ATP + NH3 + L-Aspartate → 2 H+ + AMP + PPi + L-Asparagine in the cytosol. L-Aspartate:ammonia ligase (AMP-forming) (EC 6.3.5.4), encoded by CP046176_1_3035 or CP046176_1_3166.
- H2O + ATP + L-Glutamine + L-Aspartate → 2 H+ + AMP + L-Glutamate + PPi + L-Asparagine in the cytosol. L-aspartate:L-glutamine amido-ligase (AMP-forming) (EC 6.3.5.4), encoded by CP046176_1_3035.

L-asparagine biosynthesis II
- ATP + NH3 + L-Aspartate → 2 H+ + AMP + PPi + L-Asparagine in the cytosol. L-Aspartate:ammonia ligase (AMP-forming) (EC 6.3.5.4), encoded by CP046176_1_3035 or CP046176_1_3166.

PWY-8402
- H2O + L-Asparagine → NH3 + L-Aspartate in the cytosol. L-Asparagine amidohydrolase (EC 3.5.1.38, 3.5.1.1), encoded by CP046176_1_2872 or CP046176_1_3098.

beta-alanine biosynthesis III
- H+ + L-Aspartate → CO2 + beta-Alanine in the cytosol. L-aspartate 1-carboxy-lyase (beta-alanine-forming) (EC 4.1.1.15), encoded by CP046176_1_1740 or CP046176_1_2917.

PWY-8419
- L-Aspartate → NH3 + Fumarate in the cytosol. L-Aspartate ammonia-lyase (EC 4.3.1.1), encoded by CP046176_1_2872 or CP046176_1_2900 or CP046176_1_3098.

dissimilatory sulfate reduction I (to hydrogen sufide))
- ATP + Sulfate ⇌ PPi + APS in the cytosol. ATP:sulfate adenylyltransferase (EC 2.7.7.4), encoded by CP046176_1_3661 and CP046176_1_3662.
- ATP + Selenate → H+ + PPi + Adenylylselenate in the cytosol. ATP:selenate adenylyltransferase (EC 2.7.7.4), encoded by CP046176_1_3661 and CP046176_1_3662.

sulfite oxidation III
- ATP + Sulfate ⇌ PPi + APS in the cytosol. ATP:sulfate adenylyltransferase (EC 2.7.7.4), encoded by CP046176_1_3661 and CP046176_1_3662.
- ATP + Selenate → H+ + PPi + Adenylylselenate in the cytosol. ATP:selenate adenylyltransferase (EC 2.7.7.4), encoded by CP046176_1_3661 and CP046176_1_3662.

assimilatory sulfate reduction III
- ATP + Sulfate ⇌ PPi + APS in the cytosol. ATP:sulfate adenylyltransferase (EC 2.7.7.4), encoded by CP046176_1_3661 and CP046176_1_3662.
- ATP + Selenate → H+ + PPi + Adenylylselenate in the cytosol. ATP:selenate adenylyltransferase (EC 2.7.7.4), encoded by CP046176_1_3661 and CP046176_1_3662.

selenate reduction
- ATP + Sulfate ⇌ PPi + APS in the cytosol. ATP:sulfate adenylyltransferase (EC 2.7.7.4), encoded by CP046176_1_3661 and CP046176_1_3662.
- ATP + Selenate → H+ + PPi + Adenylylselenate in the cytosol. ATP:selenate adenylyltransferase (EC 2.7.7.4), encoded by CP046176_1_3661 and CP046176_1_3662.

assimilatory sulfate reduction II
- ATP + Sulfate ⇌ PPi + APS in the cytosol. ATP:sulfate adenylyltransferase (EC 2.7.7.4), encoded by CP046176_1_3661 and CP046176_1_3662.
- ATP + Selenate → H+ + PPi + Adenylylselenate in the cytosol. ATP:selenate adenylyltransferase (EC 2.7.7.4), encoded by CP046176_1_3661 and CP046176_1_3662.

putrescine biosynthesis I
- H+ + L-Arginine → CO2 + Agmatine in the cytosol. L-arginine carboxy-lyase (agmatine-forming) (EC 4.1.1.19), encoded by CP046176_1_157.

spermidine biosynthesis III
- H+ + L-Arginine → CO2 + Agmatine in the cytosol. L-arginine carboxy-lyase (agmatine-forming) (EC 4.1.1.19), encoded by CP046176_1_157.

arginine dependent acid resistance
- H+ + L-Arginine → CO2 + Agmatine in the cytosol. L-arginine carboxy-lyase (agmatine-forming) (EC 4.1.1.19), encoded by CP046176_1_157.

L-arginine degradation III (arginine decarboxylase/agmatinase pathway)
- H+ + L-Arginine → CO2 + Agmatine in the cytosol. L-arginine carboxy-lyase (agmatine-forming) (EC 4.1.1.19), encoded by CP046176_1_157.

D-cycloserine biosynthesis
- Acetyl-CoA + L-Serine → CoA + O-Acetyl-L-serine in the cytosol. acetyl-CoA:L-serine O-acetyltransferase (EC 2.3.1.30), encoded by CP046176_1_4406.

formaldehyde oxidation IV (thiol-independent)
- H2O + NAD + Formaldehyde → 2 H+ + NADH + Formate in the cytosol. Formaldehyde:NAD+ oxidoreductase (EC 1.2.1.46), encoded by CP046176_1_517.

L-arginine degradation VI (arginase 2 pathway)
- 2-Oxoglutarate + Ornithine ⇌ L-Glutamate + L-Glutamate5-semialdehyde in the cytosol. L-Ornithine:2-oxo-acid aminotransferase (EC 2.6.1.13), encoded by CP046176_1_901.
- 2-Oxoglutarate + Ornithine → H+ + H2O + L-Glutamate + 3,4-Dihydro-2H-Pyrrole-2-carboxylate in the cytosol. L-ornithine:2-oxoglutarate aminotransferase (EC 2.6.1.13), encoded by CP046176_1_901.

PWY-8187
- 2-Oxoglutarate + Ornithine ⇌ L-Glutamate + L-Glutamate5-semialdehyde in the cytosol. L-Ornithine:2-oxo-acid aminotransferase (EC 2.6.1.13), encoded by CP046176_1_901.
- 2-Oxoglutarate + Ornithine → H+ + H2O + L-Glutamate + 3,4-Dihydro-2H-Pyrrole-2-carboxylate in the cytosol. L-ornithine:2-oxoglutarate aminotransferase (EC 2.6.1.13), encoded by CP046176_1_901.

INDOLE-SALVAGE-PWY
- L-Serine + indol → H2O + L-Tryptophan in the cytosol. L-serine hydro-lyase (adding indole; L-tryptophan-forming) (EC 4.2.1.122), encoded by CP046176_1_1240 or CP046176_1_3091.

L-homophenylalanine biosynthesis
- 2-Oxoglutarate + L-Phenylalanine ⇌ L-Glutamate + Phenylpyruvate in the cytosol. L-Phenylalanine:2-oxoglutarate aminotransferase (EC 2.6.1.1, 2.6.1.57, 2.6.1.27), encoded by CP046176_1_3382 or CP046176_1_921.

trans-cinnamoyl-CoA biosynthesis
- L-Phenylalanine → NH3 + (E)-Cinnamate in the cytosol. L-phenylalanine ammonia-lyase (trans-cinnamate-forming) (EC 4.3.1.23, 4.3.1.25), encoded by CP046176_1_3590 or CP046176_1_4308.
- L-Tyrosine → NH3 + 4-Coumarate in the cytosol. L-tyrosine ammonia-lyase (trans-p-hydroxycinnamate-forming) (EC 4.3.1.23, 4.3.1.25), encoded by CP046176_1_3590 or CP046176_1_4308.

pyruvate fermentation to lactate
- NAD + L-Lactate ⇌ Pyruvate + H+ + NADH in the cytosol. (S)-Lactate:NAD+ oxidoreductase (EC 1.1.1.27), encoded by CP046176_1_1714.
- NAD + 3-Mercaptolactate ⇌ H+ + NADH + Mercaptopyruvate in the cytosol. 3-Mercaptolactate:NAD+ oxidoreductase (EC 1.1.1.27), encoded by CP046176_1_1714.

vancomycin resistance I
- NAD + D-Lactate ⇌ Pyruvate + H+ + NADH in the cytosol. (R)-Lactate:NAD+ oxidoreductase (EC 1.1.1.28), encoded by CP046176_1_1282.

PWY-8274
- NAD + D-Lactate ⇌ Pyruvate + H+ + NADH in the cytosol. (R)-Lactate:NAD+ oxidoreductase (EC 1.1.1.28), encoded by CP046176_1_1282.

4-aminobutanoate degradation I
- H2O + NAD + 4-Oxobutanoate → 2 H+ + NADH + Succinate in the cytosol. Succinate-semialdehyde:NAD+ oxidoreductase (EC 1.2.1.16), encoded by CP046176_1_517.

N-methylpyrrolidone degradation
- H2O + NAD + 4-Oxobutanoate → 2 H+ + NADH + Succinate in the cytosol. Succinate-semialdehyde:NAD+ oxidoreductase (EC 1.2.1.16), encoded by CP046176_1_517.

4-hydroxyphenylacetate degradation
- H2O + NADP + 4-Oxobutanoate → 2 H+ + NADPH + Succinate in the cytosol. Succinate-semialdehyde:NADP+ oxidoreductase (EC 1.2.1.16), encoded by CP046176_1_517.
- H2O + NAD + 5-Carboxymethyl-2-hydroxymuconic semialdehyde ⇌ 2 H+ + NADH + 5-Carboxymethyl-2-hydroxymuconate in the cytosol. 5-carboxymethyl-2-hydroxymuconic-semialdehyde:NAD+ oxidoreductase (EC 1.2.1.60), encoded by CP046176_1_517.

4-aminobutanoate degradation II
- H2O + NADP + 4-Oxobutanoate → 2 H+ + NADPH + Succinate in the cytosol. Succinate-semialdehyde:NADP+ oxidoreductase (EC 1.2.1.16), encoded by CP046176_1_517.

nicotine degradation II (pyrrolidine pathway)
- H2O + NADP + 4-Oxobutanoate → 2 H+ + NADPH + Succinate in the cytosol. Succinate-semialdehyde:NADP+ oxidoreductase (EC 1.2.1.16), encoded by CP046176_1_517.

D-xylose degradation IV
- NAD + Glycolate → H+ + Glyoxalate + NADH in the cytosol. Glycolate:NAD+ oxidoreductase (EC 1.1.1.29), encoded by CP046176_1_2930 or CP046176_1_3310.
- NAD + Glycerate ⇌ H+ + NADH + Hydroxypyruvate in the cytosol. D-Glycerate:NAD+ 2-oxidoreductase (EC 1.1.1.81), encoded by CP046176_1_2930 or CP046176_1_3310.

jadomycin biosynthesis
- ATP + H2CO3 + Acetyl-CoA → H+ + Phosphate + ADP + Malonyl-CoA in the cytosol. Acetyl-CoA:carbon-dioxide ligase (ADP-forming) (EC 6.4.1.2), encoded by CP046176_1_1274 or CP046176_1_2145 or CP046176_1_2147 or CP046176_1_312 or CP046176_1_314.

glycine biosynthesis IV
- L-Threonine → Acetaldehyde + Glycine in the cytosol. L-threonine acetaldehyde-lyase (glycine-forming) (EC 4.1.2.48, 4.1.2.5), encoded by CP046176_1_448.
- L-Allothreonine ⇌ Acetaldehyde + Glycine in the cytosol. L-Allothreonine acetaldehyde-lyase (EC 4.1.2.48, 4.1.2.5), encoded by CP046176_1_448.

CMP-legionaminate biosynthesis I
- L-Glutamine + D-fructose-6-phosphate ⇌ L-Glutamate + D-Glucosamine phosphate in the cytosol. L-glutamine:D-fructose-6-phosphate isomerase (deaminating) (EC 2.6.1.16), encoded by CP046176_1_3032.
- L-Glutamine + 6-O-phosphonato-beta-D-fructofuranose ⇌ L-Glutamate + D-Glucosamine phosphate in the cytosol. L-glutamine:D-fructose-6-phosphate isomerase (deaminating) (EC 2.6.1.16), encoded by CP046176_1_3032.

D-mannose degradation I
- D-mannose-6-phosphate ⇌ D-fructose-6-phosphate in the cytosol. D-mannose-6-phosphate aldose-ketose-isomerase (EC 5.3.1.8), no gene assigned.
- D-mannose-6-phosphate ⇌ 6-O-phosphonato-beta-D-fructofuranose in the cytosol. D-mannose-6-phosphate aldose-ketose-isomerase (EC 5.3.1.8), no gene assigned.

urea degradation I
- ATP + H2CO3 + Urea → H+ + Phosphate + ADP + Allophanate in the cytosol. Urea:carbon-dioxide ligase (ADP-forming) (EC 6.3.4.6), encoded by CP046176_1_2147 or CP046176_1_312.
- CO2 + H2O + ATP + Urea → 2 H+ + Phosphate + ADP + Allophanate in the cytosol. Urea carboxylase (EC 6.3.4.6), encoded by CP046176_1_2147 or CP046176_1_312.

crotonyl-CoA/ethylmalonyl-CoA/hydroxybutyryl-CoA cycle (engineered)
- L-methylmalonyl-CoA ⇌ Succinyl-CoA in the cytosol. (R)-Methylmalonyl-CoA CoA-carbonylmutase (EC 5.4.99.2), encoded by CP046176_1_3560.
- L-methylmalonyl-CoA ⇌ D-methylmalonyl-CoA in the cytosol. Methylmalonyl-CoA epimerase (EC 5.1.99.1), no gene assigned.